Lysine metabolism in Helicobacter pylori B45
Subsystem of AGORA2 Helicobacter pylori B45, a genome-scale metabolic model of Helicobacter pylori B45, version 2.01. It holds 9 reactions and 9 genes.
Reactions are grouped by the subsystem they have in other AGORA2 strains.

- L-Aspartate 4-semialdehyde + Pyruvate <=> 4-hydroxy-tetrahydrodipicolinate + H2O + H+ in the cytoplasm. 4-hydroxy-tetrahydrodipicolinate synthase, encoded by 999629.3.1535.peg.
- 4-hydroxy-tetrahydrodipicolinate + H+ + NADH <=> H2O + NAD+ + 2,3,4,5-Tetrahydrodipicolinate in the cytoplasm. 4-hydroxy-tetrahydrodipicolinate reductase, encoded by 999629.3.366.peg.
- H2O + Succinyl-CoA + 2,3,4,5-Tetrahydrodipicolinate => CoA + N-Succinyl-2-L-amino-6-oxoheptanedioate in the cytoplasm. tetrahydrodipicolinate succinylase (EC 2.3.1.117), encoded by 999629.3.1044.peg. MetaNetX MNXR5036.
- 2-Oxoglutarate + N-Succinyl-LL-2,6-diaminoheptanedioate <=> L-glutamate + N-Succinyl-2-L-amino-6-oxoheptanedioate in the cytoplasm. succinyldiaminopimelate transaminase (EC 2.6.1.17), encoded by 999629.3.1046_9.peg. MetaNetX MNXR32377.
- H2O + N6-Acetyl-LL-2,6-diaminoheptanedioate <=> LL-2,6-Diaminoheptanedioate + Acetate in the cytoplasm. N-acetyl-L,L-diaminopimelate deacetylase (EC 3.5.1.47), encoded by 999629.3.1109_17.peg. MetaNetX MNXR6536.
- LL-2,6-Diaminoheptanedioate <=> meso-2,6-Diaminoheptanedioate in the cytoplasm. diaminopimelate epimerase (EC 5.1.1.7), encoded by HPB45_RS05340. MetaNetX MNXR1432.
- meso-2,6-Diaminoheptanedioate + H+ => CO2 + L-lysine in the cytoplasm. diaminopimelate decarboxylase (EC 4.1.1.20), encoded by 999629.3.1531_21.peg. MetaNetX MNXR1430.
- H+ + L-lysine => 1,5-Diaminopentane + CO2 in the cytoplasm. lysine decarboxylase (EC 4.1.1.18), encoded by HPB45_RS00655. MetaNetX MNXR3346.
- H2O + N-Succinyl-LL-2,6-diaminoheptanedioate => LL-2,6-Diaminoheptanedioate + Succinate in the cytoplasm. succinyl-diaminopimelate desuccinylase (EC 3.5.1.18), encoded by 999629.3.497.peg. MetaNetX MNXR4792.

Genes: 999629.3.366.peg, 999629.3.1535.peg, 999629.3.1109_17.peg, 999629.3.1531_21.peg, HPB45_RS05340, HPB45_RS00655, 999629.3.497.peg, 999629.3.1046_9.peg, 999629.3.1044.peg